AGORA2 Streptococcus pneumoniae SV35: Exchange/demand reaction
Organism: Streptococcus pneumoniae SV35
160 reactions and 111 genes.

- ATP + Water → ADP + proton + hydrogenphosphate in the cytosol. Demand for ATP, Cytosolic, no gene assigned.
- → DNA replication in the cytosol. DNA replication, encoded by CGSSPSV35_RS0102305 and CGSSPSV35_RS08455 and CGSSPSV35_RS08260 and CGSSPSV35_RS13950 and CGSSPSV35_RS08250 and CGSSPSV35_RS13945 and CGSSPSV35_RS12460 and CGSSPSV35_RS09485 and CGSSPSV35_RS07835 and unknown gene and CGSSPSV35_RS04550 and CGSSPSV35_RS08310 and (CGSSPSV35_RS09370 or CGSSPSV35_RS10445) and CGSSPSV35_RS09505 and CGSSPSV35_RS09975 and CGSSPSV35_RS12325 and unknown gene and CGSSPSV35_RS11595 and CGSSPSV35_RS10040 and CGSSPSV35_RS08650 and CGSSPSV35_RS08075 and CGSSPSV35_RS09295 and CGSSPSV35_RS09855.
- → Protein biosynthesis in the cytosol. Protein biosynthesis, encoded by CGSSPSV35_RS11920 and CGSSPSV35_RS12095 and CGSSPSV35_RS06470 and CGSSPSV35_RS05635 and CGSSPSV35_RS10180 and CGSSPSV35_RS05580 and CGSSPSV35_RS10205 and CGSSPSV35_RS13510 and CGSSPSV35_RS05575 and CGSSPSV35_RS05980 and CGSSPSV35_RS11940 and CGSSPSV35_RS11590 and CGSSPSV35_RS13995 and CGSSPSV35_RS05570 and CGSSPSV35_RS05610 and CGSSPSV35_RS05625 and CGSSPSV35_RS09460 and CGSSPSV35_RS05640 and CGSSPSV35_RS05595 and CGSSPSV35_RS09450 and CGSSPSV35_RS05600 and CGSSPSV35_RS0103655 and CGSSPSV35_RS0103755 and CGSSPSV35_RS0102550 and CGSSPSV35_RS13060 and CGSSPSV35_RS06595 and CGSSPSV35_RS05615 and CGSSPSV35_RS05685 and CGSSPSV35_RS10795 and CGSSPSV35_RS05975 and CGSSPSV35_RS05695 and CGSSPSV35_RS05560 and CGSSPSV35_RS05585 and unknown gene and CGSSPSV35_RS11305 and CGSSPSV35_RS05650 and CGSSPSV35_RS05630 and CGSSPSV35_RS06580 and CGSSPSV35_RS05680 and CGSSPSV35_RS05855 and CGSSPSV35_RS07885 and CGSSPSV35_RS10790 and CGSSPSV35_RS05605 and CGSSPSV35_RS07075 and CGSSPSV35_RS13420 and CGSSPSV35_RS06575 and CGSSPSV35_RS12455 and CGSSPSV35_RS05850 and CGSSPSV35_RS11600 and CGSSPSV35_RS07300 and CGSSPSV35_RS11310 and CGSSPSV35_RS07120 and CGSSPSV35_RS05620 and CGSSPSV35_RS11605 and CGSSPSV35_RS05565 and CGSSPSV35_RS05555 and CGSSPSV35_RS05675 and CGSSPSV35_RS05590 and CGSSPSV35_RS07600 and CGSSPSV35_RS03840 and CGSSPSV35_RS08775 and CGSSPSV35_RS07065 and CGSSPSV35_RS05655 and CGSSPSV35_RS13830 and (CGSSPSV35_RS13140 or CGSSPSV35_RS08840 or CGSSPSV35_RS13515) and CGSSPSV35_RS11045 and CGSSPSV35_RS07030 and CGSSPSV35_RS08780 and CGSSPSV35_RS03985 and CGSSPSV35_RS07970 and CGSSPSV35_RS05785 and CGSSPSV35_RS10920 and CGSSPSV35_RS13885 and CGSSPSV35_RS05645 and CGSSPSV35_RS08180 and CGSSPSV35_RS05050 and CGSSPSV35_RS03880.
- → RNA transcription in the cytosol. RNA transcription, encoded by CGSSPSV35_RS11680 and CGSSPSV35_RS07905 and unknown gene and CGSSPSV35_RS09980 and CGSSPSV35_RS09890 and CGSSPSV35_RS09300 and CGSSPSV35_RS05690 and unknown gene and CGSSPSV35_RS06960 and CGSSPSV35_RS12920 and CGSSPSV35_RS09885 and CGSSPSV35_RS12925 and CGSSPSV35_RS13290.
Boundary reactions, cytosol, leaves the system: 5-deoxyribose; 5-Methylthio-D-ribose; Hydroquinone; Sodium; Ubiquinol-8; teichuronic acid (GlcA + GalNac, 45 repeating unit).
Boundary reactions, cytosol, both ways: 4,5-dihydroxy-2,3-pentanedione; Produced biomass; Peptidoglycan polymer (n-1 subunits).
Boundary reactions, extracellular space, both ways: meso-2,6-Diaminoheptanedioate; 4-Aminobenzoate; 4-Amino-5-hydroxymethyl-2-methylpyrimidine; 7-Aminoclonazepam; Tyr-194 of apo-glycogenin protein (primer for glycogen synthesis); Acetate; Acetaldehyde; N-acetyl-D-glucosamine; N-acetylneuraminate; Adenine; Adenosylcobalamin; L-alanine; L-alanyl-L-aspartate; L-alanyl-L-glutamine; L-alanyl-L-glutamate; L-alanylglycine; L-alanyl-L-histidine; L-alanyl-L-leucine; L-alanyl-L-threonine; 7-Amino Nitrozepam; L-arabinose; Arbutin; L-arginine; L-asparagine; L-aspartate; Biotin; calcium(2+); Cadmium; cellobiose; L-cysteinylglycine; Chloramphenicol; Chloride; Carbon dioxide; Co2+; Cu2+; L-cysteine; Clonazepam; Gemcitabine; 2,2-Difluorodeoxyuridine; Dephospho-CoA; Ethanol; formaldehyde; Fe2+; Fe3+; Folate; Formate; D-Fructose; Fumarate; D-Galactose; galactitol; D-Glucosamine; glycolaldehyde; D-glucose; D-glucuronate; L-glutamine; L-glutamate; Glycine; Glycyl-L-asparagine; Glycyl-L-aspartate; glycine betaine; Glycerol; Gly-Cys; Glycyl-L-glutamine; Glycyl-L-glutamate; glycogen, structure 2 (glycogenin-1,6-{7[1,4-Glc], 4[1,4-Glc]}); glycogen, structure 4 (glycogenin-1,6-{2[1,4-Glc], [1,4-Glc]}); glycogen, structure 5 (glycogenin-2[1,4-Glc]); Glycylleucine; Glycyl-L-methionine; Glycylphenylalanine; Glycylproline; Glycyl-L-tyrosine; proton; Water; Hydrogen sulfide; hyaluronan; hyaluronan degradation product 1; hyaluronan biosynthesis, precursor 1; Hg2+; L-histidine; Hypoxanthine; L-isoleucine; Chicory inulin; potassium; Kestose (2 fru, 1 glc inulin-type fructo-oligosaccharide); Kestopentaose (4 fru, 1 glc inulin-type fructo-oligosaccharide); Kestotetraose (3 fru, 1 glc inulin-type fructo-oligosaccharide); L-lactate; Lactulose; Lactose; L-leucine; L-lysine; Maltose; Maltohexaose; maltotriose; D-Mannose; mannotriose (beta-1,4); D-Methionine; L-methionine; L-methionyl-L-alanine; L-methionine-R-sulfoxide; L-Methionine Sulfoxide; magnesium; Mn2+; D-Mannitol; Menaquinone 7; Sodium; Nicotinate; Nicotinamide; Nitrosochloramphenicol; Ammonium; NMN; Nitrate; Nitrazepam, Benzalin, Neozepam; O2; Ornithine; Lead; L-phenylalanine; Protoheme; hydrogenphosphate; (R)-Pantothenate; L-proline; Putrescine; Pyridoxine; Ubiquinone-8; Raffinose; Riboflavin; Salicin; D-glucitol; sulfate; Spermidine; Stachyose; Succinate; Sucrose; Thiamin; L-threonine; trimethylamine; Trimethylamine N-oxide; Trehalose; L-tryptophan; L-tyrosine; uracil; Urea; L-valine; Xanthine; aldehydo-D-xylose; Zinc.